# Cardiolipin Biosynthesis CL(16:1(9Z)/18:2(9Z,12Z)/16:1(9Z)/22:5(4Z,7Z,10Z,13Z,16Z)) (SMP0093206, PW094227)

Organism: Rattus norvegicus
Category: Metabolic

## Description
Cardiolipin (CL) is an important component of the inner mitochondrial membrane where it constitutes about 20% of the total lipid composition. It is essential for the optimal function of numerous enzymes that are involved in mitochondrial energy metabolism (Wikipedia). Cardiolipin biosynthesis occurs mainly in the mitochondria, but there also exists an alternative synthesis route for CDP-diacylglycerol that takes place in the endoplasmic reticulum. This second route may supplement this pathway. All membrane-localized enzymes are coloured dark green in the image. First, dihydroxyacetone phosphate (or glycerone phosphate) from glycolysis is used by the cytosolic enzyme glycerol-3-phosphate dehydrogenase [NAD(+)] to synthesize sn-glycerol 3-phosphate. Second, the mitochondrial outer membrane enzyme glycerol-3-phosphate acyltransferase esterifies an acyl-group to the sn-1 position of sn-glycerol 3-phosphate to form 1-acyl-sn-glycerol 3-phosphate (lysophosphatidic acid or LPA). Third, the enzyme 1-acyl-sn-glycerol-3-phosphate acyltransferase converts LPA into phosphatidic acid (PA or 1,2-diacyl-sn-glycerol 3-phosphate) by esterifying an acyl-group to the sn-2 position of the glycerol backbone. PA is then transferred to the inner mitochondrial membrane to continue cardiolipin synthesis. Fourth, magnesium-dependent phosphatidate cytidylyltransferase catalyzes the conversion of PA into CDP-diacylglycerol. Fifth, CDP-diacylglycerol--glycerol-3-phosphate 3-phosphatidyltransferase synthesizes phosphatidylglycerophosphate (PGP). Sixth, phosphatidylglycerophosphatase and protein-tyrosine phosphatase dephosphorylates PGP to form phosphatidylglycerol (PG). Last, cardiolipin synthase catalyzes the synthesis of cardiolipin by transferring a phosphatidyl group from a second CDP-diacylglycerol to PG. It requires a divalent metal cation cofactor.

## Proteins
Phosphatidate cytidylyltransferase (Cds2, G3V8W2); Phosphatidylglycerophosphatase and protein-tyrosine phosphatase 1 (Ptpmt1, G3V7B6); CDP-diacylglycerol--glycerol-3-phosphate 3-phosphatidyltransferase (Pgs1, D4A5W8); Cardiolipin synthase (CMP-forming) (Crls1, Q5U2V5); Glycerol-3-phosphate dehydrogenase [NAD(+)] (Gpd1l, D3ZAP9); Glycerol-3-phosphate acyltransferase 2, mitochondrial (Gpat2, D3ZI76); 1-acylglycerol-3-phosphate O-acyltransferase 1

## Metabolites
CDP-DG(16:1(9Z)/18:2(9Z,12Z)); CDP-DG(16:1(9Z)/22:5(4Z,7Z,10Z,13Z,16Z)); CL(16:1(9Z)/18:2(9Z,12Z)/16:1(9Z)/22:5(4Z,7Z,10Z,13Z,16Z)); Coenzyme A; Cytidine monophosphate; Cytidine triphosphate; Dihydroxyacetone phosphate; Glycerol 3-phosphate; Hydrogen Ion; LPA(16:1(9Z)/0:0); Linoleoyl-CoA; NAD; NADH; PA(16:1(9Z)/18:2(9Z,12Z)); PG(16:1(9Z)/18:2(9Z,12Z)); PGP(16:1(9Z)/18:2(9Z,12Z)); Palmitoleyl-CoA; Phosphate; Pyrophosphate; Water

## Reactions
1. NADH + Dihydroxyacetone phosphate + Hydrogen Ion => NAD + Glycerol 3-phosphate; catalyst: Glycerol-3-phosphate dehydrogenase [NAD(+)], cytoplasmic (Gpd1l)
2. Palmitoleyl-CoA + Glycerol 3-phosphate => Coenzyme A + LPA(16:1(9Z)/0:0); catalyst: Glycerol-3-phosphate acyltransferase 2, mitochondrial (Gpat2)
3. Linoleoyl-CoA + LPA(16:1(9Z)/0:0) => Coenzyme A + PA(16:1(9Z)/18:2(9Z,12Z)); catalyst: 1-acylglycerol-3-phosphate O-acyltransferase 1
4. Transport: PA(16:1(9Z)/18:2(9Z,12Z)) [Mitochondrial Outer Membrane] => PA(16:1(9Z)/18:2(9Z,12Z)) [Mitochondrial Inner Membrane]
5. PA(16:1(9Z)/18:2(9Z,12Z)) + Cytidine triphosphate => Pyrophosphate + CDP-DG(16:1(9Z)/18:2(9Z,12Z)); catalyst: Phosphatidate cytidylyltransferase (Cds2); EC 2.7.7.41
6. CDP-DG(16:1(9Z)/18:2(9Z,12Z)) + Glycerol 3-phosphate => Cytidine monophosphate + PGP(16:1(9Z)/18:2(9Z,12Z)); catalyst: CDP-diacylglycerol--glycerol-3-phosphate 3-phosphatidyltransferase (Pgs1); EC 2.7.8.5
7. Water + PGP(16:1(9Z)/18:2(9Z,12Z)) => PG(16:1(9Z)/18:2(9Z,12Z)) + Phosphate; catalyst: Phosphatidylglycerophosphatase and protein-tyrosine phosphatase 1 (Ptpmt1)
8. PG(16:1(9Z)/18:2(9Z,12Z)) + CDP-DG(16:1(9Z)/22:5(4Z,7Z,10Z,13Z,16Z)) => Cytidine monophosphate + CL(16:1(9Z)/18:2(9Z,12Z)/16:1(9Z)/22:5(4Z,7Z,10Z,13Z,16Z)); catalyst: Cardiolipin synthase (CMP-forming) (Crls1)

## Linked pathways
Glycolysis via Dihydroxyacetone phosphate